octanoyl-[acyl-carrier protein] biosynthesis (mitochondria, yeast) in an organism or community that the file does not name
Subsystem of filtered-Reactions.tbl (DriesClose/Validation-PaRMMoSaHN), a genome-scale metabolic model of an organism or community that the file does not name. It holds 36 reactions and 6 genes.

1. (3R)-3-Hydroxybutanoyl-[acyl-carrier-protein] hydro-lyase, EC 4.2.1.59, 4.2.1.58, 4.2.1.60, 4.2.1.61
   (R)-3-Hydroxybutanoyl-[acyl-carrier protein] → H2O + But-2-enoyl-[acyl-carrier protein]  (cytosol)
   Genes: MAHDIM_03190 or MAHDIM_04635

2. 3-hydroxyacyl-[acyl-carrier-protein] dehydratase (n-C4:0), EC 4.2.1.59, 4.2.1.58, 4.2.1.60, 4.2.1.61
   (R)-3-Hydroxyacyl-[acyl-carrier protein] ⇌ H2O + But-2-enoyl-[acyl-carrier protein]  (cytosol)
   Genes: MAHDIM_03190 or MAHDIM_04635

3. (3R)-3-Hydroxybutanoyl-[acyl-carrier-protein] hydro-lyase, EC 4.2.1.59, 4.2.1.58, 4.2.1.60, 4.2.1.61
   D-3-Hydroxyhexanoyl-[acp] ⇌ H2O + (2E)-Hexenoyl-[acp]  (cytosol)
   Genes: MAHDIM_03190 or MAHDIM_04390 or MAHDIM_04635

4. Hexanoyl-[acyl-carrier protein]:oxoacyl- and enoyl-reducing and thioester-hydrolysing), EC 1.3.1.10, 1.3.1.104, 1.3.1.39
   H+ + NADPH + (2E)-Hexenoyl-[acp] → NADP + Hexanoyl-ACP  (cytosol)
   Genes: MAHDIM_03195 or MAHDIM_04390

5. hexanoyl-[acyl-carrier protein]:malonyl-[acyl-carrier-protein] C-acyltransferase (decarboxylating), EC 2.3.1.180
   H+ + Hexanoyl-ACP + Malonyl-acyl-carrierprotein- → CO2 + 3-oxooctanoyl-acp + ACP  (cytosol)
   Genes: MAHDIM_04390 or MAHDIM_04605 or MAHDIM_04625

6. (3R)-3-Hydroxypalmitoyl-[acyl-carrier-protein] hydro-lyase, EC 4.2.1.59, 4.2.1.58, 4.2.1.60, 4.2.1.61
   R-3-hydroxypalmitoyl-acyl-carrierprotein- ⇌ H2O + (2E)-Hexadecenoyl-[acp]  (cytosol)
   Genes: MAHDIM_03190 or MAHDIM_04390 or MAHDIM_04635

7. trans hexadecenoyl-[acp] reductase (NADPH, B-specific), EC 1.3.1.10, 1.3.1.104, 1.3.1.39
   H+ + NADPH + (2E)-Hexadecenoyl-[acp] ⇌ NADP + Palmitoyl-ACP  (cytosol)
   Genes: MAHDIM_03195

8. 3-oxoacyl-[acyl-carrier-protein] synthase (n-C18:0), EC 2.3.1.179, 2.3.1.41
   H+ + Malonyl-acyl-carrierprotein- + Palmitoyl-ACP → CO2 + ACP + 3-Oxooctadecanoyl-[acyl-carrier protein]  (cytosol)
   Genes: MAHDIM_04625

9. (3R)-3-Hydroxybutanoyl-[acyl-carrier-protein] hydro-lyase, EC 4.2.1.59, 4.2.1.58, 4.2.1.60, 4.2.1.61
   (R)-3-Hydroxydecanoyl-[acyl-carrier protein] ⇌ H2O + (2E)-Decenoyl-[acp]  (cytosol)
   Genes: MAHDIM_03190 or MAHDIM_04390 or MAHDIM_04635

10. (3R)-3-Hydroxybutanoyl-[acyl-carrier-protein] hydro-lyase, EC 4.2.1.59, 4.2.1.58, 4.2.1.60, 4.2.1.61
   (R)-3-Hydroxyoctanoyl-[acyl-carrier protein] → H2O + (2E)-Octenoyl-[acp]  (cytosol)
   Genes: MAHDIM_03190 or MAHDIM_04390 or MAHDIM_04635

11. Octanoyl-[acyl-carrier protein]:malonyl-CoA C-acyltransferase(decarboxylating, oxoacyl- and enoyl-reducing and thioester-hydrolysing), EC 1.3.1.10, 1.3.1.104, 1.3.1.39
   H+ + NADPH + (2E)-Octenoyl-[acp] → NADP + Octanoyl-ACP  (cytosol)
   Genes: MAHDIM_03195 or MAHDIM_04390

12. Octanoyl-[acyl-carrier protein]:malonyl-[acyl-carrier-protein] C-acyltransferase (decarboxylating), EC 2.3.1.180
   H+ + Octanoyl-ACP + Malonyl-acyl-carrierprotein- → CO2 + 3-oxodecanoyl-acp + ACP  (cytosol)
   Genes: MAHDIM_04390 or MAHDIM_04605 or MAHDIM_04625

13. (3R)-3-Hydroxypalmitoyl-[acyl-carrier-protein] hydro-lyase, EC 4.2.1.59, 4.2.1.58, 4.2.1.60, 4.2.1.61
   HMA ⇌ H2O + (2E)-Tetradecenoyl-[acp]  (cytosol)
   Genes: MAHDIM_03190 or MAHDIM_04390 or MAHDIM_04635

14. Tetradecanoyl-[acyl-carrier protein]:malonyl-[acyl-carrier-protein] C-acyltransferase (decarboxylating), EC 2.3.1.180
   H+ + Myristoyl-ACP + Malonyl-acyl-carrierprotein- → CO2 + 3-oxohexadecanoyl-acp + ACP  (cytosol)
   Genes: MAHDIM_04390 or MAHDIM_04605 or MAHDIM_04625

15. butyryl-[acyl-carrier protein]:malonyl-[acyl-carrier-protein] C-acyltransferase (decarboxylating), EC 2.3.1.180
   H+ + Butyryl-ACP + Malonyl-acyl-carrierprotein- → CO2 + 3-Oxohexanoyl-[acp] + ACP  (cytosol)
   Genes: MAHDIM_04390 or MAHDIM_04605 or MAHDIM_04625

16. Decanoyl-[acyl-carrier protein]:malonyl-[acyl-carrier-protein] C-acyltransferase (decarboxylating), EC 2.3.1.180
   H+ + Decanoyl-ACP + Malonyl-acyl-carrierprotein- → CO2 + 3-oxododecanoyl-acp + ACP  (cytosol)
   Genes: MAHDIM_04390 or MAHDIM_04605 or MAHDIM_04625

17. Dodecanoyl-[acyl-carrier protein]: malonyl-CoA C-acyltransferase(decarboxylating, oxoacyl- and enoyl-reducing and thioester-hydrolysing), EC 1.3.1.10, 1.3.1.104, 1.3.1.39
   H+ + NADPH + (2E)-Dodecenoyl-[acp] → NADP + Dodecanoyl-ACP  (cytosol)
   Genes: MAHDIM_03195 or MAHDIM_04390

18. dodecanoyl-[acyl-carrier-protein]:malonyl-[acyl-carrier-protein] C-acyltransferase (decarboxylating), EC 2.3.1.180
   H+ + Dodecanoyl-ACP + Malonyl-acyl-carrierprotein- → CO2 + 3-oxotetradecanoyl-acp + ACP  (cytosol)
   Genes: MAHDIM_04390 or MAHDIM_04605 or MAHDIM_04625

19. Acyl-[acyl-carrier protein]:NADP+ oxidoreductase (A-specific), EC 1.3.1.10, 1.3.1.104, 1.3.1.39
   H+ + NADPH + trans-2,3-Dehydroacyl-[acyl-carrier protein] → NADP + Acyl-[acyl-carrier protein]  (cytosol)
   Genes: MAHDIM_03195

20. (3R)-3-Hydroxypalmitoyl-[acyl-carrier protein] hydro-lyase, EC 4.2.1.59, 4.2.1.58, 4.2.1.60, 4.2.1.61
   R-3-hydroxypalmitoyl-acyl-carrierprotein- ⇌ H2O + 2-Hexadecenoyl-[acyl-carrier protein]  (cytosol)
   Genes: MAHDIM_03190 or MAHDIM_04635

21. 3-hydroxyacyl-[acyl-carrier-protein] dehydratase (n-C12:1), EC 4.2.1.59, 4.2.1.58, 4.2.1.60, 4.2.1.61
   (R)-3-hydroxy-cis-dodec-5-enoyl-[acyl-carrier protein] → H2O + trans-3-cis-5-dodecenoyl-[acyl-carrier protein]  (cytosol)
   Genes: MAHDIM_03190 or MAHDIM_04635

22. 3-hydroxyacyl-[acyl-carrier-protein] dehydratase (n-C14:1), EC 4.2.1.59, 4.2.1.58, 4.2.1.60, 4.2.1.61
   (R)-3-hydroxy-cis-myristol-7-eoyl-[acyl-carrier protein] → H2O + trans-3-cis-7-myristoleoyl-[acyl-carrier protein]  (cytosol)
   Genes: MAHDIM_03190 or MAHDIM_04635

23. 3-hydroxyacyl-[acyl-carrier-protein] dehydratase (n-C16:1), EC 4.2.1.59, 4.2.1.58, 4.2.1.60, 4.2.1.61
   (R)-3-hydroxy-cis-palm-9-eoyl-[acyl-carrier protein] → H2O + trans-3-cis-9-palmitoleoyl-[acyl-carrier protein]  (cytosol)
   Genes: MAHDIM_03190 or MAHDIM_04635

24. 3-hydroxyacyl-[acyl-carrier-protein] dehydratase (n-C18:0), EC 4.2.1.59, 4.2.1.58, 4.2.1.60, 4.2.1.61
   R-3-Hydroxyoctadecanoyl-acyl-carrierprotein- → H2O + trans-octadec-2-enoyl-[acyl-carrier protein]  (cytosol)
   Genes: MAHDIM_03190 or MAHDIM_04635

25. 3-hydroxyacyl-[acyl-carrier-protein] dehydratase (n-C18:1), EC 4.2.1.59, 4.2.1.58, 4.2.1.60, 4.2.1.61
   (R)-3-hydroxy-cis-vacc-11-enoyl-[acyl-carrier protein] → H2O + trans-3-cis-11-vacceoyl-[acyl-carrier protein]  (cytosol)
   Genes: MAHDIM_03190 or MAHDIM_04635

26. 3-oxoacyl-[acyl-carrier-protein] synthase (n-C12:1), EC 2.3.1.179, 2.3.1.41
   H+ + Malonyl-acyl-carrierprotein- + cis-dec-3-enoyl-[acyl-carrier protein] → CO2 + ACP + 3-oxo-cis-dodec-5-enoyl-[acyl-carrier protein]  (cytosol)
   Genes: MAHDIM_04625

27. 3-oxoacyl-[acyl-carrier-protein] synthase (n-C14:1), EC 2.3.1.179, 2.3.1.41
   H+ + Malonyl-acyl-carrierprotein- + cis-dodec-5-enoyl-[acyl-carrier protein] → CO2 + ACP + 3-oxo-cis-myristol-7-eoyl-[acyl-carrier protein]  (cytosol)
   Genes: MAHDIM_04625

28. 3-oxoacyl-[acyl-carrier-protein] synthase (n-C16:1), EC 2.3.1.179, 2.3.1.41
   H+ + Malonyl-acyl-carrierprotein- + Tetradecenoyl-ACP → CO2 + ACP + 3-oxo-cis-palm-9-eoyl-[acyl-carrier protein]  (cytosol)
   Genes: MAHDIM_04625

29. 3-oxoacyl-[acyl-carrier-protein] synthase (n-C18:1), EC 2.3.1.179, 2.3.1.41
   H+ + Malonyl-acyl-carrierprotein- + Hexadecenoyl-ACP → CO2 + ACP + 3-oxo-cis-vacc-11-enoyl-[acyl-carrier protein]  (cytosol)
   Genes: MAHDIM_04625

30. b-ketoacyl synthetase (Iso-C14:0), EC 2.3.1.179, 2.3.1.41
   12 H+ + 8 NADPH + 4 Malonyl-acyl-carrierprotein- + Iso-C6:0 ACP → 4 H2O + 4 CO2 + 8 NADP + 4 ACP + Iso-C14:0 ACP  (cytosol)
   Genes: MAHDIM_04625

31. b-ketoacyl synthetase (Iso-C15:0), EC 2.3.1.179, 2.3.1.41
   12 H+ + 8 NADPH + 4 Malonyl-acyl-carrierprotein- + Iso-C7:0 ACP → 4 H2O + 4 CO2 + 8 NADP + 4 ACP + iso-C15:0 ACP  (cytosol)
   Genes: MAHDIM_04625

32. b-ketoacyl synthetase (C15:0), EC 2.3.1.179, 2.3.1.41
   15 H+ + 10 NADPH + 5 Malonyl-acyl-carrierprotein- + Fatty Acid (n-C5:0 ACP) → 5 H2O + 5 CO2 + 10 NADP + 5 ACP + pentadecanoyl-ACP (n-C15:0ACP)  (cytosol)
   Genes: MAHDIM_04625

33. b-ketoacyl synthetase (Iso-C16:0), EC 2.3.1.179, 2.3.1.41
   15 H+ + 10 NADPH + 5 Malonyl-acyl-carrierprotein- + Iso-C6:0 ACP → 5 H2O + 5 CO2 + 10 NADP + 5 ACP + Iso-C16:0 ACP  (cytosol)
   Genes: MAHDIM_04625

34. b-ketoacyl synthetase (C17:0), EC 2.3.1.179, 2.3.1.41
   18 H+ + 12 NADPH + 6 Malonyl-acyl-carrierprotein- + Fatty Acid (n-C5:0 ACP) → 6 H2O + 6 CO2 + 12 NADP + 6 ACP + heptadecanoyl-ACP (n-C17:0ACP)  (cytosol)
   Genes: MAHDIM_04625

35. MALONYL-ACPDECARBOX-RXN, EC 2.3.1.179, 2.3.1.41
   H+ + Malonyl-acyl-carrierprotein- → CO2 + Acetyl-ACP  (cytosol)
   Genes: MAHDIM_04625

36. Acyl-[acyl-carrier-protein]:malonyl-[acyl-carrier-protein] C-acyltransferase (decarboxylating), EC 2.3.1.180
   H+ + Malonyl-acyl-carrierprotein- + Acetyl-ACP → CO2 + Acetoacetyl-ACP + ACP  (cytosol)
   Genes: MAHDIM_04390 or MAHDIM_04605 or MAHDIM_04625

Genes: MAHDIM_03190, MAHDIM_04635, MAHDIM_04390, MAHDIM_04605, MAHDIM_04625, MAHDIM_03195